One subsystem of Pseudomonas_SEED_model (Devlin-Moyer/macaw), a genome-scale metabolic model of Pseudomonas putida KT2440: 6 reactions and 7 genes.
The model file names no subsystems; reactions are grouped by the subsystem or pathway that their identifiers have in BiGG, VMH, KEGG or MetaCyc, so a group may be only a fragment of its pathway.

- H2O + Inositol 1-phosphate => Phosphate + L-Inositol in the cytosol_0. 1D myo Inositol 1 phosphate phosphohydrolase (EC 3.1.3.25), encoded by PP_0838.
- H2O + 1-Phosphatidyl-1D-myo-inositol 3,4-bisphosphate <=> Phosphate + H+ + 1-Phosphatidyl-1D-myo-inositol 3-phosphate in the cytosol_0. 1-phosphatidyl-1D-myo-inositol-3,4-bisphosphate 4-phosphohydrolase (EC 3.1.3.66), encoded by PP_0261.
- H2O + Inositol 3,4-bisphosphate <=> Phosphate + 2 H+ + Inositol 3-phosphate in the cytosol_0. D-myo-Inositol-3,4-bisphosphate 4-phosphohydrolase (EC 3.1.3.66), encoded by PP_0261.
- H2O + Phytate <=> Phosphate + H+ + Inositol 1,2,3,5,6-pentakisphosphate in the cytosol_0. myo inositol hexakisphosphate 4 phosphohydrolase (EC 3.1.3.26, 3.1.3.62), encoded by PP_5147 or PP_5130 or PP_1721 or PP_4909.
- H2O + Inositol 4-phosphate => Phosphate + L-Inositol in the cytosol_0. 1D myo Inositol 4 phosphate phosphohydrolase (EC 3.1.3.25), encoded by PP_0838.
- ATP + Ins(1,4,5)P3 <=> ADP + Inositol 1,3,4,5-tetrakisphosphate in the cytosol_0. ATP:1D-myo-inositol-1,4,5-trisphosphate 3-phosphotransferase (EC 2.7.1.127), encoded by PP_1900.

Subsystem: Inositol phosphate metabolism